# Peptidoglycan biosynthesis - Agrococcus sp. SL85
KEGG pathway agrs00550
Organism: Agrococcus sp. SL85 (Prokaryotes > Bacteria > Actinomycetota > Agrococcus)
Projected from a reference pathway through KEGG orthologs, so not all of it need apply to this organism.
Only part of this genome's gene assignments is listed here.
Class: Metabolism > Glycan biosynthesis and metabolism

Reactions
* UDP-N-acetyl-alpha-D-glucosamine => UDP-N-acetyl-3-(1-carboxyvinyl)-D-glucosamine. Phosphoenolpyruvate + UDP-N-acetyl-alpha-D-glucosamine <=> UDP-N-acetyl-3-(1-carboxyvinyl)-D-glucosamine + Orthophosphate (R00660, EC 2.5.1.7). Catalysed by UDP-N-acetylglucosamine 1-carboxyvinyltransferase: murA (OVA14_08550).

Other genes on the map
* ftsW (OVA14_12910): putative lipid II flippase FtsW [K03588; EC 2.4.99.28]
